One subsystem of Vibrio cholerae O1 biovar eltor str. N16961 SEED model (ModelSEED/ProjectNotebooks), a genome-scale metabolic model of Vibrio cholerae O1 biovar El Tor str. N16961: 3 reactions and 5 genes.

- (S)-3-Hydroxybutyryl-CoA ⇌ H2O + Crotonyl-CoA in the cytosol. (S)-3-Hydroxybutanoyl-CoA hydro-lyase (EC 4.2.1.17), encoded by peg.2725 or peg.4312.
- NADH + H+ + Crotonyl-CoA → NAD + Butyryl-CoA in the cytosol. Butanoyl-CoA:(acceptor) 2,3-oxidoreductase (EC 1.3.1.44), encoded by peg.1717 or peg.2203.
- Acetyl-CoA + Formate ⇌ CoA + Pyruvate in the cytosol. Acetyl-CoA:formate C-acetyltransferase (EC 2.3.1.54), encoded by peg.4394.

Genes: peg.1717, peg.2203, peg.2725, peg.4312, peg.4394

Subsystem: Butanol Biosynthesis